One subsystem of Nocardia farcinica IFM 10152 (ModelSEED/ProjectNotebooks), a genome-scale metabolic model of Nocardia farcinica IFM 10152: 5 reactions and 18 genes.
The model file names no subsystems; reactions are grouped by the subsystem or pathway that their identifiers have in BiGG, VMH, KEGG or MetaCyc, so a group may be only a fragment of its pathway.

reaction | equation | compartment | EC | gene rule | PMID
Acetyl-CoA:acetyl-CoA C-acetyltransferase | 2 Acetyl-CoA ⇌ Acetoacetyl-CoA + CoA | cytosol | 2.3.1.9 | peg_1110 or peg_3333 or peg_5248 or peg_3435 or peg_4176 or peg_4431 or peg_548 or peg_356 or peg_5328 or peg_4649 | -
(S)-3-Hydroxybutanoyl-CoA:NAD+ oxidoreductase | NAD + (S)-3-Hydroxybutyryl-CoA ⇌ H+ + Acetoacetyl-CoA + NADH | cytosol | 1.1.1.211, 1.1.1.35 | peg_5024 | -
(S)-3-Hydroxybutanoyl-CoA 3-epimerase | (S)-3-Hydroxybutyryl-CoA ⇌ (R)-3-Hydroxybutanoyl-CoA | cytosol | 5.1.2.3 | peg_357 | -
(S)-3-Hydroxybutanoyl-CoA hydro-lyase | (S)-3-Hydroxybutyryl-CoA ⇌ H2O + Crotonyl-CoA | cytosol | 4.2.1.-, 4.2.1.17, 4.2.1.55 | peg_1000 or peg_2881 or peg_723 or peg_4508 or peg_2925 | -
Butanoyl-CoA:oxygen 2-oxidoreductase | Butyryl-CoA + FAD ⇌ Crotonyl-CoA + FADH2 | cytosol | 1.3.3.6, 1.3.8.1, 1.3.99.- | peg_4840 | -

Subsystem: Fatty Acid Degradation